Organism: Homo sapiens
Category: Metabolic

Summary
A triglyceride (TG, triacylglycerol, TAG, or triacylglyceride) is an ester derived from glycerol and three fatty acids. Triglycerides are the main constituents of body fat in humans and other animals, as well as vegetable fat. They are also present in the blood to enable the bidirectional transference of adipose fat and blood glucose from the liver, and are a major component of human skin oils. (Wikipedia) De novo biosynthesis of triglycerides is also known as the phosphatidic acid pathway, and it is mainly associated with the liver and adipose tissue. All membrane-localized enzymes are coloured dark green in the image. First, dihydroxyacetone phosphate (or glycerone phosphate) from glycolysis is used by the cytosolic enzyme glycerol-3-phosphate dehydrogenase [NAD(+)] to synthesize sn-glycerol 3-phosphate. Second, the mitochondrial outer membrane enzyme glycerol-3-phosphate acyltransferase esterifies an acyl-group to the sn-1 position of sn-glycerol 3-phosphate to form 1-acyl-sn-glycerol 3-phosphate (lysophosphatidic acid or LPA). The next three steps are localized to the endoplasmic reticulum membrane. The enzyme 1-acyl-sn-glycerol-3-phosphate acyltransferase converts LPA into phosphatidic acid (1,2-diacyl-sn-glycerol 3-phosphate) by esterifying an acyl-group to the sn-2 position of the glycerol backbone. Next, magnesium-dependent phosphatidate phosphatase catalyzes the conversion of phosphatidic acid into diacylglycerol. Last, the enzyme diacylglycerol O-acyltransferase synthesizes triacylglycerol from diacylglycerol and a fatty acyl-CoA.

Reactions
1. NADH + Dihydroxyacetone phosphate + Hydrogen Ion => NAD + Glycerol 3-phosphate; enzyme: Glycerol-3-phosphate dehydrogenase [NAD(+)], cytoplasmic (GPD1)
2. Tetradecanoyl-CoA + Glycerol 3-phosphate => Coenzyme A + LPA(14:0/0:0); enzyme: Glycerol-3-phosphate acyltransferase 1, mitochondrial (GPAM)
3. Linoleoyl-CoA + LPA(14:0/0:0) => Coenzyme A + PA(14:0/18:2(9Z,12Z)); enzyme: 1-acyl-sn-glycerol-3-phosphate acyltransferase alpha (AGPAT1)
4. Water + PA(14:0/18:2(9Z,12Z)) => DG(14:0/18:2(9Z,12Z)/0:0) + Phosphate; enzyme: Phosphatidate phosphatase LPIN1 (LPIN1)
5. DG(14:0/18:2(9Z,12Z)/0:0) + Erucoyl-CoA => Coenzyme A + TG(14:0/18:2(9Z,12Z)/22:1(13Z)); enzyme: Diacylglycerol O-acyltransferase 1 (DGAT1)

Linked pathways
Glycolysis via Dihydroxyacetone phosphate

Proteins
Glycerol-3-phosphate acyltransferase 1, mitochondrial (GPAM, Q9HCL2); Glycerol-3-phosphate dehydrogenase [NAD(+)], cytoplasmic (GPD1, P21695); 1-acyl-sn-glycerol-3-phosphate acyltransferase alpha (AGPAT1, Q99943); Diacylglycerol O-acyltransferase 1 (DGAT1, O75907); Phosphatidate phosphatase LPIN1 (LPIN1, Q14693)

Metabolites
Coenzyme A; DG(14:0/18:2(9Z,12Z)/0:0); Dihydroxyacetone phosphate; Erucoyl-CoA; Glycerol 3-phosphate; Hydrogen Ion; LPA(14:0/0:0); Linoleoyl-CoA; NAD; NADH; PA(14:0/18:2(9Z,12Z)); Phosphate; TG(14:0/18:2(9Z,12Z)/22:1(13Z)); Tetradecanoyl-CoA; Water

References
PMID 18238778, PMID 21873652, PMID 16214399, PMID 8944226, PMID 24549054, PMID 7772607, PMID 14702039, PMID 17974005

Pathway: De Novo Triacylglycerol Biosynthesis TG(14:0/18:2(9Z,12Z)/22:1(13Z)) (SMP0016612, PW017487)